One subsystem of AGORA2 Streptococcus mutans SF14, a genome-scale metabolic model of Streptococcus mutans SF14, version 2.01: 5 reactions and 9 genes.

1. acetolactate decarboxylase, EC 4.1.1.5
   (S)-2-Acetolactate + proton → (R)-Acetoin + Carbon dioxide  (cytosol)
   Genes: WP_002264614.1 or SMU81_RS04130

2. acetoin dehydrogenase complex, EC 2.3.1.190
   (R)-Acetoin + Coenzyme A + Nicotinamide adenine dinucleotide ⇌ Acetaldehyde + Acetyl-CoA + proton + Nicotinamide adenine dinucleotide - reduced  (cytosol)
   Genes: SMU81_RS00620 and SMU81_RS00615 and SMU81_RS00930 and SMU81_RS08335

3. R R butanediol dehydrogenase, EC 1.1.1.4
   R R 2 3 Butanediol + Nicotinamide adenine dinucleotide ⇌ (R)-Acetoin + proton + Nicotinamide adenine dinucleotide - reduced  (cytosol)
   Genes: SMU81_RS02740

4. acyl-CoA dehydrogenase (butanoyl-CoA), EC 1.3.8.1
   crotonoyl-CoA(4-) + proton + Nicotinamide adenine dinucleotide - reduced ⇌ Butanoyl-CoA + Nicotinamide adenine dinucleotide  (cytosol)
   Genes: SMU81_RS06025

5. succinate-semialdehyde dehydrogenase (NAD), reversible, EC 1.2.1.16, 1.2.1.24
   Water + Nicotinamide adenine dinucleotide + Succinic semialdehyde ⇌ 2 proton + Nicotinamide adenine dinucleotide - reduced + Succinate  (cytosol)
   Genes: SMU81_RS05195

Genes: WP_002264614.1, SMU81_RS04130, SMU81_RS06025, SMU81_RS00620, SMU81_RS00615, SMU81_RS00930, SMU81_RS08335, SMU81_RS02740, SMU81_RS05195

Subsystem: Butanoate metabolism